ecoli_k12-draft (kshitijtandon/fisabio-gapseq-workshop): L-arginine degradation IX (arginine:pyruvate transaminase pathway)
Organism: an organism or community that the file does not name
3 reactions and 10 genes.

1. 2-oxo-5-Guanidinopentanoate carboxy-lyase (rxn02274_c0), EC 4.1.1.75
   H+ + 2-Oxo-5-guanidinopentanoate → CO2 + 4-Guanidinobutanal  (cytosol)
   Genes: NP_418127.1 or YP_025294.2
   KEGG R03178; MetaNetX MNXR102132

2. 4-Guanidinobutanal:NAD+ 1-oxidoreductase (rxn02273_c0), EC 1.2.1.54
   H2O + NAD + 4-Guanidinobutanal ⇌ 2 H+ + NADH + 4-Guanidinobutanoate  (cytosol)
   Genes: NP_414846.1 or NP_415816.1 or NP_415903.4 or NP_415933.1 or NP_415961.1 or NP_416042.2 or NP_417147.1 or NP_418045.4
   KEGG R03177; MetaNetX MNXR100083

3. 4-Guanidinobutanoate amidinohydrolase (rxn01462_c0), EC 3.5.3.7
   H2O + 4-Guanidinobutanoate → GABA + Urea  (cytosol)
   KEGG R01990; MetaNetX MNXR100467